Path2Models BMID000000141328: Polyketide sugar unit biosynthesis
Organism: Bifidobacterium animalis subsp. lactis (strain Bl-04 / DGCC2908 / RB 4825 / SD5219)
4 reactions and 3 genes.
The model assigns no subsystems; reactions are grouped by the KEGG pathway of their KEGG reaction, so a group may be only a fragment of its pathway. Arrows are two-way because the pipeline did not curate directions.

1. dTDP-6-deoxy-L-talose:NADP+ 4-oxidoreductase (MNXR19172_i), EC 1.1.1.133, 1.1.1.134
   H(+) + dTDP-4-dehydro-6-deoxy-L-mannose(2-) + NADPH <-> NADP(+) + dTDP-6-deoxy-beta-L-mannose  (intracellular)
   Genes: Balac_1377

2. dTDP-4-dehydro-6-deoxy-D-glucose 3,5-epimerase (MNXR20325_i), EC 5.1.3.13
   dTDP-4-dehydro-6-deoxy-L-mannose(2-) <-> dTDP-4-dehydro-6-deoxy-alpha-D-glucose  (intracellular)
   Genes: Balac_1377

3. dTDPglucose 4,6-hydro-lyase (MNXR5009_i), EC 4.2.1.46
   H2O + dTDP-4-dehydro-6-deoxy-alpha-D-glucose <-> dTDP-alpha-D-glucose  (intracellular)
   Genes: Balac_1378

4. dTTP:alpha-D-glucose-1-phosphate thymidylyltransferase (MNXR31449_i), EC 2.7.7.24, 2.7.7.33
   H(+) + diphosphate(3-) + dTDP-alpha-D-glucose <-> H(+) + dTTP(3-) + alpha-D-glucose 1-phosphate(2-)  (intracellular)
   Genes: Balac_1376